ecModel_batch (SysBioChalmers/EnzymeConstrained_humanModels): O-glycan metabolism
Organism: Homo sapiens
39 reactions and 21 genes.

- [protein]-L-serine + UDP-N-acetyl-D-galactosamine → pmet_HMR_7436 in the Golgi apparatus. (arm), encoded by GALNT16 or GALNT7 or GALNT18 or GALNT12 or GALNT1 or GALNT2 or GALNT13 or GALNT10 or GALNT11 or GALNT9 or GALNT4.
- pmet_HMR_7436 [Golgi apparatus] + 8.0051e-05 prot_Q8N428 [extracellular] → H+ [Golgi apparatus] + Tn-antigen [Golgi apparatus] + UDP [Golgi apparatus]. (No1), encoded by GALNT16.
- Tn-antigen [Golgi apparatus] + UDP-N-acetylglucosamine [Golgi apparatus] + 3.9739 prot_Q6ZMB0 [extracellular] → core 3 [Golgi apparatus] + H+ [Golgi apparatus] + UDP [Golgi apparatus]. (No1), encoded by B3GNT6.
- core 3 [Golgi apparatus] + UDP-N-acetylglucosamine [Golgi apparatus] + 0.42889 prot_O95395 [extracellular] → core 4 [Golgi apparatus] + H+ [Golgi apparatus] + UDP [Golgi apparatus]. (No1), encoded by GCNT3.
- Tn-antigen + UDP-N-acetylglucosamine → pmet_HMR_7180 in the Golgi apparatus. (arm), encoded by GCNT4 or GCNT1.
- pmet_HMR_7180 [Golgi apparatus] + 0.42889 prot_Q9P109 [extracellular] → G00031 [Golgi apparatus] + H+ [Golgi apparatus] + UDP [Golgi apparatus]. (No1), encoded by GCNT4.
- G00031 [Golgi apparatus] + UDP-galactose [Golgi apparatus] + 5.4616e-08 prot_O43286 [extracellular] → G00032 [Golgi apparatus] + H+ [Golgi apparatus] + UDP [Golgi apparatus]. (No1), encoded by B4GALT5.
- pmet_HMR_7180 [Golgi apparatus] + 0.42889 prot_Q02742 [extracellular] → G00031 [Golgi apparatus] + H+ [Golgi apparatus] + UDP [Golgi apparatus]. (No2), encoded by GCNT1.
- Tn-antigen + UDP-galactose → pmet_HMR_7438 in the Golgi apparatus. (arm), encoded by C1GALT1 or C1GALT1C1.
- pmet_HMR_7438 [Golgi apparatus] + 119.048 prot_Q9NS00 [extracellular] → H+ [Golgi apparatus] + T-antigen [Golgi apparatus] + UDP [Golgi apparatus]. (No1), encoded by C1GALT1.
- CMP-N-acetylneuraminate + T-antigen → pmet_HMR_7171 in the Golgi apparatus. (arm), encoded by ST3GAL1 or ST3GAL4 or ST3GAL2.
- pmet_HMR_7171 [Golgi apparatus] + 8.6806e-06 prot_Q11201 [extracellular] → CMP [Golgi apparatus] + H+ [Golgi apparatus] + sialyl-T antigen [Golgi apparatus]. (No1), encoded by ST3GAL1.
- pmet_HMR_7171 [Golgi apparatus] + 0.00047081 prot_Q11206 [extracellular] → CMP [Golgi apparatus] + H+ [Golgi apparatus] + sialyl-T antigen [Golgi apparatus]. (No2), encoded by ST3GAL4.
- pmet_HMR_7171 [Golgi apparatus] + 8.6806e-06 prot_Q16842 [extracellular] → CMP [Golgi apparatus] + H+ [Golgi apparatus] + sialyl-T antigen [Golgi apparatus]. (No3), encoded by ST3GAL2.
- T-antigen + UDP-N-acetylglucosamine → pmet_HMR_7440 in the Golgi apparatus. (arm), encoded by GCNT4 or GCNT1.
- 0.42889 prot_Q9P109 [extracellular] + pmet_HMR_7440 [Golgi apparatus] → core 2 [Golgi apparatus] + H+ [Golgi apparatus] + UDP [Golgi apparatus]. (No1), encoded by GCNT4.
- 0.42889 prot_Q02742 [extracellular] + pmet_HMR_7440 [Golgi apparatus] → core 2 [Golgi apparatus] + H+ [Golgi apparatus] + UDP [Golgi apparatus]. (No2), encoded by GCNT1.
- pmet_HMR_7438 [Golgi apparatus] + 119.048 prot_Q96EU7 [extracellular] → H+ [Golgi apparatus] + T-antigen [Golgi apparatus] + UDP [Golgi apparatus]. (No2), encoded by C1GALT1C1.
- Tn-antigen [Golgi apparatus] + UDP-N-acetylglucosamine [Golgi apparatus] + 0.42889 prot_Q02742 [extracellular] → core 6 [Golgi apparatus] + H+ [Golgi apparatus] + UDP [Golgi apparatus]. (No1), encoded by GCNT1.
- pmet_HMR_7436 [Golgi apparatus] + 8.0051e-05 prot_Q86SF2 [extracellular] → H+ [Golgi apparatus] + Tn-antigen [Golgi apparatus] + UDP [Golgi apparatus]. (No2), encoded by GALNT7.
- pmet_HMR_7436 [Golgi apparatus] + 8.0051e-05 prot_Q6P9A2 [extracellular] → H+ [Golgi apparatus] + Tn-antigen [Golgi apparatus] + UDP [Golgi apparatus]. (No3), encoded by GALNT18.
- pmet_HMR_7436 [Golgi apparatus] + 8.0051e-05 prot_Q8IXK2 [extracellular] → H+ [Golgi apparatus] + Tn-antigen [Golgi apparatus] + UDP [Golgi apparatus]. (No4), encoded by GALNT12.
- pmet_HMR_7436 [Golgi apparatus] + 8.0051e-05 prot_Q10472 [extracellular] → H+ [Golgi apparatus] + Tn-antigen [Golgi apparatus] + UDP [Golgi apparatus]. (No5), encoded by GALNT1.
- pmet_HMR_7436 [Golgi apparatus] + 8.0051e-05 prot_Q10471 [extracellular] → H+ [Golgi apparatus] + Tn-antigen [Golgi apparatus] + UDP [Golgi apparatus]. (No6), encoded by GALNT2.
- pmet_HMR_7436 [Golgi apparatus] + 8.0051e-05 prot_Q8IUC8 [extracellular] → H+ [Golgi apparatus] + Tn-antigen [Golgi apparatus] + UDP [Golgi apparatus]. (No7), encoded by GALNT13.
- pmet_HMR_7436 [Golgi apparatus] + 8.0051e-05 prot_Q86SR1 [extracellular] → H+ [Golgi apparatus] + Tn-antigen [Golgi apparatus] + UDP [Golgi apparatus]. (No8), encoded by GALNT10.
- pmet_HMR_7436 [Golgi apparatus] + 8.0051e-05 prot_Q8NCW6 [extracellular] → H+ [Golgi apparatus] + Tn-antigen [Golgi apparatus] + UDP [Golgi apparatus]. (No9), encoded by GALNT11.
- pmet_HMR_7436 [Golgi apparatus] + 8.0051e-05 prot_Q9HCQ5 [extracellular] → H+ [Golgi apparatus] + Tn-antigen [Golgi apparatus] + UDP [Golgi apparatus]. (No10), encoded by GALNT9.
- pmet_HMR_7436 [Golgi apparatus] + 8.0051e-05 prot_Q8N4A0 [extracellular] → H+ [Golgi apparatus] + Tn-antigen [Golgi apparatus] + UDP [Golgi apparatus]. (No11), encoded by GALNT4.
- UDP-N-acetyl-D-galactosamine + Protein-Linked Serine Or Threonine Residue (O-Glycosylation Site) → pmet_GALNTg in the Golgi apparatus. Galnac Transferase, Golgi Apparatus (arm), encoded by GALNT7 or GALNT12 or GALNT1 or GALNT2 or GALNT13 or GALNT10 or GALNT11 or GALNT9 or GALNT4.
- 8.0051e-05 prot_Q86SF2 [extracellular] + pmet_GALNTg [Golgi apparatus] → H+ [Golgi apparatus] + Tn-antigen [Golgi apparatus] + UDP [Golgi apparatus]. Galnac Transferase, Golgi Apparatus (No1), encoded by GALNT7.
- 8.0051e-05 prot_Q8IXK2 [extracellular] + pmet_GALNTg [Golgi apparatus] → H+ [Golgi apparatus] + Tn-antigen [Golgi apparatus] + UDP [Golgi apparatus]. Galnac Transferase, Golgi Apparatus (No2), encoded by GALNT12.
- 8.0051e-05 prot_Q10472 [extracellular] + pmet_GALNTg [Golgi apparatus] → H+ [Golgi apparatus] + Tn-antigen [Golgi apparatus] + UDP [Golgi apparatus]. Galnac Transferase, Golgi Apparatus (No3), encoded by GALNT1.
- 8.0051e-05 prot_Q10471 [extracellular] + pmet_GALNTg [Golgi apparatus] → H+ [Golgi apparatus] + Tn-antigen [Golgi apparatus] + UDP [Golgi apparatus]. Galnac Transferase, Golgi Apparatus (No4), encoded by GALNT2.
- 8.0051e-05 prot_Q8IUC8 [extracellular] + pmet_GALNTg [Golgi apparatus] → H+ [Golgi apparatus] + Tn-antigen [Golgi apparatus] + UDP [Golgi apparatus]. Galnac Transferase, Golgi Apparatus (No5), encoded by GALNT13.
- 8.0051e-05 prot_Q86SR1 [extracellular] + pmet_GALNTg [Golgi apparatus] → H+ [Golgi apparatus] + Tn-antigen [Golgi apparatus] + UDP [Golgi apparatus]. Galnac Transferase, Golgi Apparatus (No6), encoded by GALNT10.
- 8.0051e-05 prot_Q8NCW6 [extracellular] + pmet_GALNTg [Golgi apparatus] → H+ [Golgi apparatus] + Tn-antigen [Golgi apparatus] + UDP [Golgi apparatus]. Galnac Transferase, Golgi Apparatus (No7), encoded by GALNT11.
- 8.0051e-05 prot_Q9HCQ5 [extracellular] + pmet_GALNTg [Golgi apparatus] → H+ [Golgi apparatus] + Tn-antigen [Golgi apparatus] + UDP [Golgi apparatus]. Galnac Transferase, Golgi Apparatus (No8), encoded by GALNT9.
- 8.0051e-05 prot_Q8N4A0 [extracellular] + pmet_GALNTg [Golgi apparatus] → H+ [Golgi apparatus] + Tn-antigen [Golgi apparatus] + UDP [Golgi apparatus]. Galnac Transferase, Golgi Apparatus (No9), encoded by GALNT4.